Fatty acid synthesis in Cryptobacterium curtum DSM 15641
Subsystem of AGORA 1.03 Cryptobacterium curtum DSM 15641, a genome-scale metabolic model of Cryptobacterium curtum DSM 15641. It holds 106 reactions and 6 genes.

- H+ + Malonyl-[acyl-carrier protein] + Octanoyl-ACP (n-C8:0ACP) => 3-Oxodecanoyl-[acyl-carrier protein] + acyl carrier protein + CO2 in the cytosol. 3-oxoacyl-[acyl-carrier-protein] synthase (n-C10:0) (EC 2.3.1.86), encoded by g.1643.peg.262 and g.1643.peg.845.
- 3-Oxodecanoyl-[acyl-carrier protein] + H+ + NADPH <=> (R)-3-Hydroxydecanoyl-[acyl-carrier protein] + NADP+ in the cytosol. 3-oxoacyl-[acyl-carrier-protein] reductase (n-C10:0) (EC 1.1.1.100, 2.3.1.-, 2.3.1.85), encoded by g.1643.peg.144.
- acyl carrier protein + ATP + laurate => AMP + Dodecanoyl-ACP (n-C12:0ACP) + Diphosphate in the cytosol. acyl-[acyl-carrier-protein] synthetase  (n-C12:0) (EC 6.2.1.), no gene assigned.
- Dodecanoyl-ACP (n-C12:0ACP) + H+ + Malonyl-[acyl-carrier protein] => 3-Oxotetradecanoyl-[acyl-carrier protein] + acyl carrier protein + CO2 in the cytosol. 3-oxoacyl-[acyl-carrier-protein] synthase (n-C14:0) (EC 2.3.1.86), encoded by g.1643.peg.845 and g.1643.peg.262.
- 3-Oxotetradecanoyl-[acyl-carrier protein] + H+ + NADPH <=> (R)-3-Hydroxytetradecanoyl-[acyl-carrier protein] + NADP+ in the cytosol. 3-oxoacyl-[acyl-carrier-protein] reductase (n-C14:0) (EC 1.1.1.100, 2.3.1.-, 2.3.1.85), encoded by g.1643.peg.144.
- 10-methyl-undecanoyl-ACP + H+ + Malonyl-[acyl-carrier protein] => 12-methyl-3-oxo-tridecanoyl-ACP + acyl carrier protein + CO2 in the cytosol. 10-methyl-undecanoyl-ACPmalonyl-[acyl-carrier-protein] C-acyltransferase (decarboxylating), encoded by g.1643.peg.262 and g.1643.peg.845.
- 12-methyl-3-oxo-tridecanoyl-ACP + H+ + NADPH <=> 12-methyl-3-hydroxy-tridecanoyl-ACP + NADP+ in the cytosol. 12-methyl-3-oxo-tridecanoyl-ACPNADP+ oxidoreductase, encoded by g.1643.peg.144.
- Decanoyl-ACP (n-C10:0ACP) + H+ + Malonyl-[acyl-carrier protein] => 3-Oxododecanoyl-[acyl-carrier protein] + acyl carrier protein + CO2 in the cytosol. 3-oxoacyl-[acyl-carrier-protein] synthase (n-C12:0) (EC 2.3.1.86), encoded by g.1643.peg.845 and g.1643.peg.262.
- 3-Oxododecanoyl-[acyl-carrier protein] + H+ + NADPH <=> (R)-3-Hydroxydodecanoyl-[acyl-carrier protein] + NADP+ in the cytosol. 3-oxoacyl-[acyl-carrier-protein] reductase (n-C12:0) (EC 1.1.1.100, 2.3.1.-, 2.3.1.85), encoded by g.1643.peg.144.
- cis-dec-3-enoyl-[acyl-carrier protein] (n-C10:1) + H+ + Malonyl-[acyl-carrier protein] => 3-oxo-cis-dodec-5-enoyl-[acyl-carrier protein] + acyl carrier protein + CO2 in the cytosol. 3-oxoacyl-[acyl-carrier-protein] synthase (n-C12:1) (EC 2.3.1.41), no gene assigned.
- 12-methyl-tridecanoyl-ACP + H+ + Malonyl-[acyl-carrier protein] => 14-methyl-3-oxo-pentadecanoyl-ACP + acyl carrier protein + CO2 in the cytosol. 12-methyl-tridecanoyl-ACPmalonyl-[acyl-carrier-protein] C-acyltransferase (decarboxylating), encoded by g.1643.peg.845 and g.1643.peg.262.
- 14-methyl-3-oxo-pentadecanoyl-ACP + H+ + NADPH <=> 14-methyl-3-hydroxy-pentadecanoyl-ACP + NADP+ in the cytosol. 14-methyl-3-oxo-pentadecanoyl-ACPNADP+ oxidoreductase, encoded by g.1643.peg.144.
- H+ + Malonyl-[acyl-carrier protein] + Myristoyl-ACP (n-C14:0ACP) => 3-Oxohexadecanoyl-[acyl-carrier protein] + acyl carrier protein + CO2 in the cytosol. 3-oxoacyl-[acyl-carrier-protein] synthase (n-C16:0) (EC 2.3.1.86), encoded by g.1643.peg.845 and g.1643.peg.262.
- 3-Oxohexadecanoyl-[acyl-carrier protein] + H+ + NADPH <=> R-3-hydroxypalmitoyl-[acyl-carrier protein] + NADP+ in the cytosol. 3-oxoacyl-[acyl-carrier-protein] reductase (n-C16:0) (EC 1.1.1.100, 2.3.1.-, 2.3.1.85), encoded by g.1643.peg.144.
- H+ + Malonyl-[acyl-carrier protein] + cis-tetradec-7-enoyl-[acyl-carrier protein] (n-C14:1) => 3-oxo-cis-palm-9-eoyl-[acyl-carrier protein] + acyl carrier protein + CO2 in the cytosol. 3-oxoacyl-[acyl-carrier-protein] synthase (n-C16:1) (EC 2.3.1.41), no gene assigned.
- H+ + Malonyl-[acyl-carrier protein] + Palmitoyl-ACP (n-C16:0ACP) => 3-Oxooctadecanoyl-[acyl-carrier protein] + acyl carrier protein + CO2 in the cytosol. 3-oxoacyl-[acyl-carrier-protein] synthase (n-C18:0) (EC 2.3.1.41), encoded by g.1643.peg.845 and g.1643.peg.262.
- 3-Oxooctadecanoyl-[acyl-carrier protein] + H+ + NADPH <=> (R)-3-Hydroxyoctadecanoyl-[acyl-carrier protein] + NADP+ in the cytosol. 3-oxoacyl-[acyl-carrier-protein] reductase (n-C18:0) (EC 1.1.1.100), encoded by g.1643.peg.144.
- 2-methylpropionyl-ACP,isobutyryl-ACP + H+ + Malonyl-[acyl-carrier protein] => 4-methyl-3-oxo-pentanoyl-ACP + acyl carrier protein + CO2 in the cytosol. 2-methylpropionyl-ACPmalonyl-[acyl-carrier-protein] C-acyltransferase (decarboxylating), encoded by g.1643.peg.845 and g.1643.peg.262.
- 4-methyl-3-oxo-pentanoyl-ACP + H+ + NADPH <=> 4-methyl-3-hydroxy-pentanoyl-ACP + NADP+ in the cytosol. 4-methyl-3-oxo-pentanoyl-ACPNADP+ oxidoreductase, encoded by g.1643.peg.144.
- 3-methylbutanoyl-ACP,isovaleryl-ACP + H+ + Malonyl-[acyl-carrier protein] => 5-methyl-3-oxo-hexanoyl-ACP + acyl carrier protein + CO2 in the cytosol. 3-methylbutanoyl-ACPmalonyl-[acyl-carrier-protein] C-acyltransferase (decarboxylating), encoded by g.1643.peg.262 and g.1643.peg.845.
- 5-methyl-3-oxo-hexanoyl-ACP + H+ + NADPH <=> 5-methyl-3-hydroxy-hexanoyl-ACP + NADP+ in the cytosol. 5-methyl-3-oxo-hexanoyl-ACPNADP+ oxidoreductase, encoded by g.1643.peg.144.
- 5-methyl-3-hydroxy-hexanoyl-ACP => 5-methyl-trans-hex-2-enoyl-ACP + H2O in the cytosol. 5-methyl-3-hydroxy-hexanoyl-ACP hydro-lyase, encoded by unknown gene.
- 5-methyl-trans-hex-2-enoyl-ACP + H+ + NADPH => 5-methyl-hexanoyl-ACP + NADP+ in the cytosol. 5mthex2eACP[c][e]:nad[c]P+ oxidoreductase (A-specific), encoded by unknown gene.
- 5-methyl-hexanoyl-ACP + H+ + Malonyl-[acyl-carrier protein] => 7-methyl-3-oxo-octanoyl-ACP + acyl carrier protein + CO2 in the cytosol. 5-methyl-hexanoyl-ACPmalonyl-[acyl-carrier-protein] C-acyltransferase (decarboxylating), encoded by g.1643.peg.845 and g.1643.peg.262.
- 7-methyl-3-oxo-octanoyl-ACP + H+ + NADPH <=> 7-methyl-3-hydroxy-octanoyl-ACP + NADP+ in the cytosol. 7-methyl-3-oxo-octanoyl-ACPNADP+ oxidoreductase, encoded by g.1643.peg.144.
- 7-methyl-3-hydroxy-octanoyl-ACP => 7-methyl-trans-oct-2-enoyl-ACP + H2O in the cytosol. 7-methyl-3-hydroxy-octanoyl-ACP hydro-lyase, encoded by unknown gene.
- 7-methyl-trans-oct-2-enoyl-ACP + H+ + NADPH => 7-methyl-octanoyl-ACP + NADP+ in the cytosol. 7mtoct2eACP[c][e]:nad[c]P+ oxidoreductase (A-specific), encoded by unknown gene.
- 7-methyl-octanoyl-ACP + H+ + Malonyl-[acyl-carrier protein] => 9-methyl-3-oxo-decanoyl-ACP + acyl carrier protein + CO2 in the cytosol. 7-methyl-octanoyl-ACPmalonyl-[acyl-carrier-protein] C-acyltransferase (decarboxylating), encoded by g.1643.peg.845 and g.1643.peg.262.
- 9-methyl-3-oxo-decanoyl-ACP + H+ + NADPH <=> 9-methyl-3-hydroxy-decanoyl-ACP + NADP+ in the cytosol. 9-methyl-3-oxo-decanoyl-ACPNADP+ oxidoreductase, encoded by g.1643.peg.144.
- 9-methyl-3-hydroxy-decanoyl-ACP => 9-methyl-trans-dec-2-enoyl-ACP + H2O in the cytosol. 9-methyl-3-hydroxy-decanoyl-ACP hydro-lyase, encoded by unknown gene.
- 9-methyl-trans-dec-2-enoyl-ACP + H+ + NADH => 9-methyl-decanoyl-ACP + NAD+ in the cytosol. 9-methyl-trans-dec-2-enoyl-ACPNAD+ oxidoreductase (A-specific), encoded by unknown gene.
- 9-methyl-decanoyl-ACP + H+ + Malonyl-[acyl-carrier protein] => 11-methyl-3-oxo-dodecanoyl-ACP + acyl carrier protein + CO2 in the cytosol. 9-methyl-decanoyl-ACPmalonyl-[acyl-carrier-protein] C-acyltransferase (decarboxylating), encoded by g.1643.peg.262 and g.1643.peg.845.
- 11-methyl-3-oxo-dodecanoyl-ACP + H+ + NADPH <=> 11-methyl-3-hydroxy-dodecanoyl-ACP + NADP+ in the cytosol. 11-methyl-3-oxo-dodecanoyl-ACPNADP+ oxidoreductase, encoded by g.1643.peg.144.
- 11-methyl-3-hydroxy-dodecanoyl-ACP => 11-methyl-trans-dodec-2-enoyl-ACP + H2O in the cytosol. 11-methyl-3-hydroxy-dodecanoyl-ACP hydro-lyase, encoded by unknown gene.
- 11-methyl-trans-dodec-2-enoyl-ACP + H+ + NADH => 11-methyl-dodecanoyl-ACP + NAD+ in the cytosol. 11-methyl-trans-dodec-2-enoyl-ACPNAD+ oxidoreductase (A-specific), encoded by unknown gene.
- 11-methyl-dodecanoyl-ACP + H+ + Malonyl-[acyl-carrier protein] => 13-methyl-3-oxo-tetra-decanoyl-ACP + acyl carrier protein + CO2 in the cytosol. 11-methyl-dodecanoyl-ACPmalonyl-[acyl-carrier-protein] C-acyltransferase (decarboxylating), encoded by g.1643.peg.262 and g.1643.peg.845.
- 13-methyl-3-oxo-tetra-decanoyl-ACP + H+ + NADPH <=> 13-methyl-3-hydroxy-tetra-decanoyl-ACP + NADP+ in the cytosol. 13-methyl-3-oxo-tetra-decanoyl-ACPNADP+ oxidoreductase, encoded by g.1643.peg.144.
- 13-methyl-3-hydroxy-tetra-decanoyl-ACP => 13-methyl-trans-tetra-dec-2-enoyl-ACP + H2O in the cytosol. 13-methyl-3-hydroxy-tetra-decanoyl-ACP hydro-lyase, encoded by unknown gene.
- 13-methyl-trans-tetra-dec-2-enoyl-ACP + H+ + NADH => 13-methyl-tetra-decanoyl-ACP + NAD+ in the cytosol. 13-methyl-trans-tetra-dec-2-enoyl-ACPNAD+ oxidoreductase (A-specific), encoded by unknown gene.
- 13-methyl-tetra-decanoyl-ACP + H+ + Malonyl-[acyl-carrier protein] => 15-methyl-3-oxo-hexa-decanoyl-ACP + acyl carrier protein + CO2 in the cytosol. 13-methyl-tetra-decanoyl-ACPmalonyl-[acyl-carrier-protein] C-acyltransferase (decarboxylating), encoded by g.1643.peg.262 and g.1643.peg.845.
- 15-methyl-3-oxo-hexa-decanoyl-ACP + H+ + NADPH <=> 15-methyl-3-hydroxy-hexa-decanoyl-ACP + NADP+ in the cytosol. 15-methyl-3-oxo-hexa-decanoyl-ACPNADP+ oxidoreductase, encoded by g.1643.peg.144.
- 15-methyl-3-hydroxy-hexa-decanoyl-ACP => 15-methyl-trans-hexa-dec-2-enoyl-ACP + H2O in the cytosol. 15-methyl-3-hydroxy-hexa-decanoyl-ACP hydro-lyase, encoded by unknown gene.
- 15-methyl-trans-hexa-dec-2-enoyl-ACP + H+ + NADPH => 15-methyl-hexa-decanoyl-ACP + NADP+ in the cytosol. 15mtpalm2eACP[c][e]:nad[c]P+ oxidoreductase (A-specific), encoded by unknown gene.
- 2-methylbutanoyl-ACP,2-methylbutyryl-ACP + H+ + Malonyl-[acyl-carrier protein] => 4-methyl-3-oxo-hexanoyl-ACP + acyl carrier protein + CO2 in the cytosol. 4-methyl-3-oxo-hexanoyl-ACPmalonyl-[acyl-carrier-protein] C-acyltransferase (decarboxylating), encoded by g.1643.peg.262 and g.1643.peg.845.
- 4-methyl-3-oxo-hexanoyl-ACP + H+ + NADPH <=> 4-methyl-3-hydroxy-hexanoyl-ACP + NADP+ in the cytosol. 4-methyl-3-oxo-hexanoyl-ACPNADP+ oxidoreductase, encoded by g.1643.peg.144.
- 4-methyl-3-hydroxy-hexanoyl-ACP => 4-methyl-trans-hex-2-enoyl-ACP + H2O in the cytosol. 4-methyl-3-hydroxy-hexanoyl-ACP hydro-lyase, encoded by unknown gene.
- 4-methyl-trans-hex-2-enoyl-ACP + H+ + NADPH => 4-methyl-hexanoyl-ACP + NADP+ in the cytosol. 4mthex2eACP[c][e]:nad[c]P+ oxidoreductase (A-specific), encoded by unknown gene.
- 4-methyl-hexanoyl-ACP + H+ + Malonyl-[acyl-carrier protein] => 6-methyl-3-oxo-octanoyl-ACP + acyl carrier protein + CO2 in the cytosol. 4-methyl-hexanoyl-ACPmalonyl-[acyl-carrier-protein] C-acyltransferase (decarboxylating), encoded by g.1643.peg.262 and g.1643.peg.845.
- 6-methyl-3-oxo-octanoyl-ACP + H+ + NADPH <=> 6-methyl-3-hydroxy-octanoyl-ACP + NADP+ in the cytosol. 6-methyl-3-oxo-octanoyl-ACPNADP+ oxidoreductase, encoded by g.1643.peg.144.
- 6-methyl-3-hydroxy-octanoyl-ACP => 6-methyl-trans-oct-2-enoyl-ACP + H2O in the cytosol. 6-methyl-3-hydroxy-octanoyl-ACP hydro-lyase, encoded by unknown gene.
- 6-methyl-trans-oct-2-enoyl-ACP + H+ + NADH => 6-methyl-octanoyl-ACP + NAD+ in the cytosol. 6-methyl-trans-oct-2-enoyl-ACPNAD+ oxidoreductase (A-specific), encoded by unknown gene.
- 6-methyl-octanoyl-ACP + H+ + Malonyl-[acyl-carrier protein] => 8-methyl-3-oxo-decanoyl-ACP + acyl carrier protein + CO2 in the cytosol. 6-methyl-octanoyl-ACPmalonyl-[acyl-carrier-protein] C-acyltransferase (decarboxylating), encoded by g.1643.peg.845 and g.1643.peg.262.
- 8-methyl-3-oxo-decanoyl-ACP + H+ + NADPH <=> 8-methyl-3-hydroxy-decanoyl-ACP + NADP+ in the cytosol. 8-methyl-3-oxo-decanoyl-ACPNADP+ oxidoreductase, encoded by g.1643.peg.144.
- 8-methyl-3-hydroxy-decanoyl-ACP => 8-methyl-trans-dec-2-enoyl-ACP + H2O in the cytosol. 8-methyl-3-hydroxy-decanoyl-ACP hydro-lyase, encoded by unknown gene.
- 8-methyl-trans-dec-2-enoyl-ACP + H+ + NADH => 8-methyl-decanoyl-ACP + NAD+ in the cytosol. 8-methyl-trans-dec-2-enoyl-ACPNAD+ oxidoreductase (A-specific), encoded by unknown gene.
- 8-methyl-decanoyl-ACP + H+ + Malonyl-[acyl-carrier protein] => 10-methyl-3-oxo-dodecanoyl-ACP + acyl carrier protein + CO2 in the cytosol. 8-methyl-decanoyl-ACPmalonyl-[acyl-carrier-protein] C-acyltransferase (decarboxylating), encoded by g.1643.peg.845 and g.1643.peg.262.
- 10-methyl-3-oxo-dodecanoyl-ACP + H+ + NADPH <=> 10-methyl-3-hydroxy-dodecanoyl-ACP + NADP+ in the cytosol. 10-methyl-3-oxo-dodecanoyl-ACPNADP+ oxidoreductase, encoded by g.1643.peg.144.
- 10-methyl-3-hydroxy-dodecanoyl-ACP => 10-methyl-trans-dodec-2-enoyl-ACP + H2O in the cytosol. 10-methyl-3-hydroxy-dodecanoyl-ACP hydro-lyase, encoded by unknown gene.
- 10-methyl-trans-dodec-2-enoyl-ACP + H+ + NADPH => 10-methyl-dodecanoyl-ACP + NADP+ in the cytosol. 10mtddec2eACP[c][e]:nad[c]P+ oxidoreductase (A-specific), encoded by unknown gene.
- 10-methyl-dodecanoyl-ACP + H+ + Malonyl-[acyl-carrier protein] => 12-methyl-3-oxo-tetra-decanoyl-ACP + acyl carrier protein + CO2 in the cytosol. 10-methyl-dodecanoyl-ACPmalonyl-[acyl-carrier-protein] C-acyltransferase (decarboxylating), encoded by g.1643.peg.845 and g.1643.peg.262.
- 12-methyl-3-oxo-tetra-decanoyl-ACP + H+ + NADPH <=> 12-methyl-3-hydroxy-tetra-decanoyl-ACP + NADP+ in the cytosol. 12-methyl-3-oxo-tetra-decanoyl-ACPNADP+ oxidoreductase, encoded by g.1643.peg.144.
- 12-methyl-3-hydroxy-tetra-decanoyl-ACP => 12-methyl-trans-tetra-dec-2-enoyl-ACP + H2O in the cytosol. 12-methyl-3-hydroxy-tetra-decanoyl-ACP hydro-lyase, encoded by unknown gene.
- 12-methyl-trans-tetra-dec-2-enoyl-ACP + H+ + NADH => 12-methyl-tetra-decanoyl-ACP + NAD+ in the cytosol. 12-methyl-trans-tetra-dec-2-enoyl-ACPNAD+ oxidoreductase (A-specific), encoded by unknown gene.
- 12-methyl-tetra-decanoyl-ACP + H+ + Malonyl-[acyl-carrier protein] => 14-methyl-3-oxo-hexa-decanoyl-ACP + acyl carrier protein + CO2 in the cytosol. 12-methyl-tetra-decanoyl-ACPmalonyl-[acyl-carrier-protein] C-acyltransferase (decarboxylating), encoded by g.1643.peg.845 and g.1643.peg.262.
- 14-methyl-3-oxo-hexa-decanoyl-ACP + H+ + NADPH <=> 14-methyl-3-hydroxy-hexa-decanoyl-ACP + NADP+ in the cytosol. 14-methyl-3-oxo-hexa-decanoyl-ACPNADP+ oxidoreductase, encoded by g.1643.peg.144.
- 14-methyl-3-hydroxy-hexa-decanoyl-ACP => 14-methyl-trans-hexa-dec-2-enoyl-ACP + H2O in the cytosol. 14-methyl-3-hydroxy-hexa-decanoyl-ACP hydro-lyase, encoded by unknown gene.
- 14-methyl-trans-hexa-dec-2-enoyl-ACP + H+ + NADPH => 14-methyl-hexa-decanoyl-ACP + NADP+ in the cytosol. 14mtpalm2eACP[c][e]:nad[c]P+ oxidoreductase (A-specific), encoded by unknown gene.
- 4-methyl-pentanoyl-ACP + H+ + Malonyl-[acyl-carrier protein] => 6-methyl-3-oxo-heptanoyl-ACP + acyl carrier protein + CO2 in the cytosol. 4-methyl-pentanoyl-ACPmalonyl-[acyl-carrier-protein] C-acyltransferase (decarboxylating), encoded by g.1643.peg.845 and g.1643.peg.262.
- 6-methyl-3-oxo-heptanoyl-ACP + H+ + NADPH <=> 6-methyl-3-hydroxy-heptanoyl-ACP + NADP+ in the cytosol. 6-methyl-3-oxo-heptanoyl-ACPNADP+ oxidoreductase, encoded by g.1643.peg.144.
- Butyryl-ACP (n-C4:0ACP) + H+ + Malonyl-[acyl-carrier protein] => 3-Oxohexanoyl-[acyl-carrier protein] + acyl carrier protein + CO2 in the cytosol. 3-oxoacyl-[acyl-carrier-protein] synthase (n-C6:0) (EC 2.3.1.86), encoded by g.1643.peg.262 and g.1643.peg.845.
- 3-Oxohexanoyl-[acyl-carrier protein] + H+ + NADPH <=> (R)-3-Hydroxyhexanoyl-[acyl-carrier protein] + NADP+ in the cytosol. 3-oxoacyl-[acyl-carrier-protein] reductase (n-C6:0) (EC 1.1.1.100, 2.3.1.-, 2.3.1.85), encoded by g.1643.peg.144.
- 6-methyl-heptanoyl-ACP + H+ + Malonyl-[acyl-carrier protein] => 8-methyl-3-oxo-nonanoyl-ACP + acyl carrier protein + CO2 in the cytosol. 6-methyl-heptanoyl-ACPmalonyl-[acyl-carrier-protein] C-acyltransferase (decarboxylating), encoded by g.1643.peg.262 and g.1643.peg.845.
- 8-methyl-3-oxo-nonanoyl-ACP + H+ + NADPH <=> 8-methyl-3-hydroxy-nonanoyl-ACP + NADP+ in the cytosol. 8-methyl-3-oxo-nonanoyl-ACPNADP+ oxidoreductase, encoded by g.1643.peg.144.
- H+ + Hexanoyl-ACP (n-C6:0ACP) + Malonyl-[acyl-carrier protein] => 3-Oxooctanoyl-[acyl-carrier protein] + acyl carrier protein + CO2 in the cytosol. 3-oxoacyl-[acyl-carrier-protein] synthase (n-C8:0) (EC 2.3.1.86), encoded by g.1643.peg.845 and g.1643.peg.262.
- 3-Oxooctanoyl-[acyl-carrier protein] + H+ + NADPH <=> (R)-3-Hydroxyoctanoyl-[acyl-carrier protein] + NADP+ in the cytosol. 3-oxoacyl-[acyl-carrier-protein] reductase (n-C8:0) (EC 1.1.1.100, 2.3.1.-, 2.3.1.85), encoded by g.1643.peg.144.
- 8-methyl-nonanoyl-ACP + H+ + Malonyl-[acyl-carrier protein] => 10-methyl-3-oxo-undecanoyl-ACP + acyl carrier protein + CO2 in the cytosol. 8-methyl-nonanoyl-ACPmalonyl-[acyl-carrier-protein] C-acyltransferase (decarboxylating), encoded by g.1643.peg.262 and g.1643.peg.845.
- 10-methyl-3-oxo-undecanoyl-ACP + H+ + NADPH <=> 10-methyl-3-hydroxy-undecanoyl-ACP + NADP+ in the cytosol. 10-methyl-3-oxo-undecanoyl-ACPNADP+ oxidoreductase, encoded by g.1643.peg.144.
- H+ + NADH + trans-3-cis-5-dodecenoyl-[acyl-carrier protein] => cis-dodec-5-enoyl-[acyl-carrier protein] (n-C12:1) + NAD+ in the cytosol. enoyl-[acyl-carrier-protein] reductase (NADH) (n-C12:1) (EC 1.3.1.9), no gene assigned.
- cis-dodec-5-enoyl-[acyl-carrier protein] (n-C12:1) + H+ + Malonyl-[acyl-carrier protein] => 3-oxo-cis-myristol-7-eoyl-[acyl-carrier protein] + acyl carrier protein + CO2 in the cytosol. 3-oxoacyl-[acyl-carrier-protein] synthase (n-C14:1) (EC 2.3.1.41), no gene assigned.
- H+ + NADH + trans-3-cis-9-palmitoleoyl-[acyl-carrier protein] => cis-hexadec-9-enoyl-[acyl-carrier protein] (n-C16:1) + NAD+ in the cytosol. enoyl-[acyl-carrier-protein] reductase (NADH) (n-C16:1) (EC 1.3.1.9), no gene assigned.
- H+ + cis-hexadec-9-enoyl-[acyl-carrier protein] (n-C16:1) + Malonyl-[acyl-carrier protein] => 3-oxo-cis-vacc-11-enoyl-[acyl-carrier protein] + acyl carrier protein + CO2 in the cytosol. 3-oxoacyl-[acyl-carrier-protein] synthase (n-C18:1) (EC 2.3.1.179), no gene assigned.
- H+ + NADH + trans-3-cis-11-vacceoyl-[acyl-carrier protein] => NAD+ + cis-octadec-11-enoyl-[acyl-carrier protein] (n-C18:1) in the cytosol. enoyl-[acyl-carrier-protein] reductase (NADH) (n-C18:1) (EC 1.3.1.9), no gene assigned.
- ATP + CoA + tetradecanoate (n-C14:0) <=> AMP + Diphosphate + Tetradecanoyl-CoA (n-C14:0CoA) in the cytosol. fatty-acid--CoA ligase (tetradecanoate), encoded by g.1643.peg.1221 or g.1643.peg.1003.
- ATP + CoA + Hexadecanoate (n-C16:0) <=> AMP + Palmitoyl-CoA (n-C16:0CoA) + Diphosphate in the cytosol. fatty-acid--CoA ligase (hexadecanoate) (EC 6.2.1.3), encoded by g.1643.peg.1221 or g.1643.peg.1003.
- ATP + CoA + Hexadecenoate (n-C16:1) <=> AMP + Hexadecenoyl-CoA (n-C16:1CoA) + Diphosphate in the cytosol. Fatty-Acid- Coenzyme A Ligase (Hexadecenoate), encoded by g.1643.peg.1221 or g.1643.peg.1003.
- ATP + CoA + octadecanoate (n-C18:0) <=> AMP + Diphosphate + Stearoyl-CoA (n-C18:0CoA) in the cytosol. fatty-acid--CoA ligase (octadecanoate) (EC 6.2.1.3), encoded by g.1643.peg.1003 or g.1643.peg.1221.
- ATP + CoA + octadecenoate (n-C18:1) <=> AMP + Octadecenoyl-CoA (n-C18:1CoA) + Diphosphate in the cytosol. fatty-acid--CoA ligase (octadecenoate), encoded by g.1643.peg.1003 or g.1643.peg.1221.
- ATP + CoA + Fatty acid (Anteiso-C15:0) <=> fa4coa,Anteiso-C15:0 CoA Anteisopentadecanoyl-CoA + AMP + Diphosphate in the cytosol. fatty-acid--CoA ligase (ANTEISO15), encoded by g.1643.peg.1003 or g.1643.peg.1221.
- ATP + CoA + Fatty acid (Anteiso-C17:0) <=> fa12coa,Anteiso-C17:0 CoA Anteisoheptadecanoyl-CoA + AMP + Diphosphate in the cytosol. fatty-acid--CoA ligase (ANTEISO17), encoded by g.1643.peg.1221 or g.1643.peg.1003.
- ATP + CoA + Fatty acid (Iso-C14:0) <=> AMP + fa1coa,Iso-C14:0 CoA Isotetradecanoyl-CoA + Diphosphate in the cytosol. fatty-acid--CoA ligase (ISO14), encoded by g.1643.peg.1221 or g.1643.peg.1003.
- ATP + CoA + Fatty acid (Iso-C15:0) <=> AMP + fa3coa,Iso-C15:0 CoA Isopentadecanoyl-CoA + Diphosphate in the cytosol. fatty-acid--CoA ligase (ISO15), encoded by g.1643.peg.1003 or g.1643.peg.1221.
- ATP + CoA + Fatty acid (iso-C16:0) <=> AMP + fa6coa,Iso-C16:0 CoA Isohexadecanoyl-CoA + Diphosphate in the cytosol. fatty-acid--CoA ligase (ISO16), encoded by g.1643.peg.1221 or g.1643.peg.1003.
- ATP + CoA + Fatty acid (Iso-C17:0) <=> AMP + fa11coa, Iso-C17:0 CoA Isoheptadecanoyl-CoA + Diphosphate in the cytosol. fatty-acid--CoA ligase (ISO17), encoded by g.1643.peg.1003 or g.1643.peg.1221.
- Acetoacetyl-CoA + H+ + NADH <=> (S)-3-hydroxybutanoyl-CoA(4-) + NAD+ in the cytosol. 3-hydroxyacyl-CoA dehydrogenase (acetoacetyl-CoA) (EC 1.1.1.35), encoded by (g.1643.peg.955 and unknown gene) or g.1643.peg.955.
- (S)-3-hydroxybutanoyl-CoA(4-) <=> crotonoyl-CoA(4-) + H2O in the cytosol. 3-hydroxyacyl-CoA dehydratase (3-hydroxybutanoyl-CoA) (EC 4.2.1.150, 4.2.1.17, 4.2.1.55), no gene assigned.
- 3-Oxohexanoyl-CoA + H+ + NADH <=> (S)-3-Hydroxyhexanoyl-CoA + NAD+ in the cytosol. 3-hydroxyacyl-CoA dehydrogenase (3-oxohexanoyl-CoA) (EC 1.1.1.211, 1.1.1.35), encoded by (unknown gene and g.1643.peg.955) or g.1643.peg.955.
- 3-Oxooctanoyl-CoA + H+ + NADH <=> (S)-3-Hydroxyoctanoyl-CoA + NAD+ in the cytosol. 3-hydroxyacyl-CoA dehydrogenase (3-oxooctanoyl-CoA) (EC 1.1.1.211, 1.1.1.35), encoded by (unknown gene and g.1643.peg.955) or g.1643.peg.955.
- 3-Oxodecanoyl-CoA + H+ + NADH <=> (S)-3-Hydroxydecanoyl-CoA + NAD+ in the cytosol. 3-hydroxyacyl-CoA dehydrogenase (3-oxodecanoyl-CoA) (EC 1.1.1.211, 1.1.1.35), encoded by (unknown gene and g.1643.peg.955) or g.1643.peg.955.
- 3-Oxododecanoyl-CoA + H+ + NADH <=> (S)-3-Hydroxydodecanoyl-CoA + NAD+ in the cytosol. 3-hydroxyacyl-CoA dehydrogenase (3-oxododecanoyl-CoA) (EC 1.1.1.211, 1.1.1.35), encoded by (g.1643.peg.955 and unknown gene) or g.1643.peg.955.
- 3-Oxotetradecanoyl-CoA + H+ + NADH <=> (S)-3-Hydroxytetradecanoyl-CoA + NAD+ in the cytosol. 3-hydroxyacyl-CoA dehydrogenase (3-oxotetradecanoyl-CoA) (EC 1.1.1.211, 1.1.1.35), encoded by (g.1643.peg.955 and unknown gene) or g.1643.peg.955.
- 3-oxopalmitoyl-CoA(4-) + H+ + NADH <=> (S)-3-Hydroxyhexadecanoyl-CoA + NAD+ in the cytosol. 3-hydroxyacyl-CoA dehydrogenase (3-oxohexadecanoyl-CoA) (EC 1.1.1.211, 1.1.1.35), encoded by (unknown gene and g.1643.peg.955) or g.1643.peg.955.
- (2S,3S)-3-hydroxy-2-methylbutanoyl-CoA(4-) + NAD+ <=> 2-methylacetoacetyl-CoA(4-) + H+ + NADH in the cytosol. 3-hydroxyacyl-CoA dehydrogenase (2-Methylacetoacetyl-CoA) (EC 1.1.1.178, 1.1.1.35), encoded by (unknown gene and g.1643.peg.955) or g.1643.peg.955.
- (3S)-3-Hydroxyadipyl-CoA + NAD+ => H+ + NADH + 3-Oxoadipyl-CoA in the cytosol. 3-hydroxyadipyl-CoA dehydrogenase (NADH) (EC 1.1.1.157, 1.1.1.35), encoded by (unknown gene and g.1643.peg.955) or g.1643.peg.955.
- Acetyl-ACP + H+ + Malonyl-[acyl-carrier protein] => acyl carrier protein + Acetoacetyl-ACP + CO2 in the cytosol. beta-ketoacyl-ACP synthase (EC 2.3.1.-, 2.3.1.179, 2.3.1.180), encoded by g.1643.peg.845 and g.1643.peg.262.
- Acetoacetyl-ACP + H+ + NADPH <=> (3R)-3-Hydroxyacyl-[acyl-carrier protein] + NADP+ in the cytosol. 3-oxoacyl-[acyl-carrier-protein] reductase (n-C4:0) (EC 1.1.1.100), encoded by g.1643.peg.144.
- 2 H+ + Malonyl-[acyl-carrier protein] + Myristoyl-ACP (n-C14:0ACP) + NADPH => R-3-hydroxypalmitoyl-[acyl-carrier protein] + acyl carrier protein + CO2 + NADP+ in the cytosol. 3-hydroxy-palmetoyl-ACP synthesis, no gene assigned.